AGORA2 Salmonella enterica subsp enterica serovar Enteritidis str 596866 22: Nucleotide interconversion
Organism: Salmonella enterica subsp enterica serovar Enteritidis str 596866 22
75 reactions and 42 genes.

reaction | equation | compartment | EC | gene rule | PMID
23PDE2: 2,3-Cyclic UMP 3-nucleotidohydrolase | 2,3-cyclic UMP(1-) + Water -> 3-UMP(2-) + proton | cytosol | 3.1.4.16 | SEEE6622_RS33255 | -
23PDE4: 2,3-Cyclic CMP 3-nucleotidohydrolase | 2,3-Cyclic CMP + Water -> 3-cmp + proton | cytosol | 3.1.4.16 | SEEE6622_RS33255 | -
23PDE7: 2,3-Cyclic AMP 3-nucleotidohydrolase | 2,3-Cyclic AMP + Water -> 3-AMP(2-) + proton | cytosol | 3.1.4.16 | SEEE6622_RS33255 | -
23PDE9: 2,3-Cyclic GMP 3-nucleotidohydrolase | 2,3-Cyclic GMP + Water -> 3-GMP + proton | cytosol | 3.1.4.16 | SEEE6622_RS33255 | -
ADK1: Adenylate Kinase | AMP + ATP <-> 2 ADP | cytosol | 2.7.4.3 | 910414.3.2515_17.peg | -
ADK2: adenylate kinase (Inorganic triphosphate) | AMP + triphosphate(5-) <-> ADP + Diphosphate | cytosol | 2.7.4.3 | SEEE6622_RS35620 | -
ADK3: Adentylate Kinase (GTP) | AMP + GTP <-> ADP + GDP | cytosol | 2.7.4.10, 2.7.4.4 | 910414.3.2515_17.peg | -
ADNCYC: Adenylate Cyclase | ATP -> 3,5-cyclic AMP(1-) + Diphosphate | cytosol | 4.6.1.1 | (SEEE6622_RS29375 or SEEE6622_RS24135) or (SEEE6622_RS29375 or SEEE6622_RS24135) | -
ADPRDP: ADPribose Diphosphatase | ADPribose + Water -> AMP + 2 proton + alpha-D-Ribose 5-phosphate | cytosol | 3.6.1.13 | SEEE6622_RS29455 | -
AMPN: AMP nucleosidase | AMP + Water -> Adenine + alpha-D-Ribose 5-phosphate | cytosol | 3.2.2.4 | SEEE6622_RS39095 | -
PUNP1: Purine-Nucleoside Phosphorylase (Adenosine) | Adenosine + hydrogenphosphate <-> Adenine + alpha-D-Ribose 1-phosphate | cytosol | 2.4.2.1 | SEEE6622_RS27160 or SEEE6622_RS37440 | -
PUNP7: Purine-Nucleoside Phosphorylase (Xanthosine) | hydrogenphosphate + xanthosine <-> alpha-D-Ribose 1-phosphate + Xanthine | cytosol | 2.4.2.-, 2.4.2.1 | SEEE6622_RS27160 or SEEE6622_RS37440 | -
AP4AH: Ap4A hydrolase | P(1),P(4)-bis(5-adenosyl) tetraphosphate(4-) + Water -> 2 ADP + 2 proton | cytosol | 3.6.1.41 | SEEE6622_RS37260 | -
BPNT: 3, 5-Bisphosphate Nucleotidase | Water + adenosine 3,5-bismonophosphate(4-) -> AMP + hydrogenphosphate | cytosol | 3.1.3.7, 3.1.3.97 | SEEE6622_RS33250 | -
CYTDK1: ATPcytidine 5-Phosphotransferase | ATP + Cytidine -> ADP + CMP + proton | cytosol | 2.7.1.213, 2.7.1.48 | SEEE6622_RS39670 | -
CYTDK2: cytidine kinase (GTP) | Cytidine + GTP -> CMP + GDP + proton | cytosol | 2.7.1.213, 2.7.1.48 | SEEE6622_RS39670 | -
CYTK1: Cytidylate Kinase (CMP) | ATP + CMP <-> ADP + CDP | cytosol | 2.7.4.14, 2.7.4.25 | SEEE6622_RS42415 | -
ADK5: adenylate kinase (CTP) | AMP + CTP <-> ADP + CDP | cytosol | - | 910414.3.2515_17.peg | -
NDPK3: Nucleoside-Diphosphate Kinase (ATP:CDP) | ATP + CDP <-> ADP + CTP | cytosol | 2.7.4.6 | SEEE6622_RS24430 | -
DCTPD2: dCTP deaminase | CTP + Water + proton -> Ammonium + UTP | cytosol | 3.5.4.13 | SEEE6622_RS39665 | -
CTPS1: CTP Synthase (NH3) | ATP + Ammonium + UTP -> ADP + CTP + 2 proton + hydrogenphosphate | cytosol | 6.3.4.2 | SEEE6622_RS30645 | -
RNTR3: ribonucleoside-triphosphate reductase (CTP) | CTP + Reduced thioredoxin -> dCTP + Water + Oxidized thioredoxin | cytosol | 1.17.4.2 | SEEE6622_RS33110 | -
ADK8: adenylate kinase (dCTP) | AMP + dCTP <-> ADP + dCDP | cytosol | - | 910414.3.2515_17.peg | -
CYTK2: Cytidylate Kinase (dCMP) | ATP + dCMP <-> ADP + dCDP | cytosol | 2.7.4.13, 2.7.4.14, 2.7.4.25 | SEEE6622_RS42415 | -
NDPK7: Nucleoside-Diphosphate Kinase (ATP:dCDP) | ATP + dCDP <-> ADP + dCTP | cytosol | 2.7.4.6 | SEEE6622_RS24430 | -
DCTPD: dCTP deaminase | dCTP + Water + proton -> dUTP + Ammonium | cytosol | 3.5.4.13 | SEEE6622_RS39665 | -
ADK11: adenylate kinase (dUTP) | AMP + dUTP <-> ADP + dUDP | cytosol | - | 910414.3.2515_17.peg | -
NDPK6: Nucleoside-Diphosphate Kinase (ATP:dUDP) | ATP + dUDP <-> ADP + dUTP | cytosol | 2.7.4.6 | SEEE6622_RS24430 | -
CYTDK4: UTPcytidine 5-phosphotransferase | Cytidine + UTP -> CMP + proton + UDP | cytosol | 2.7.1.48 | SEEE6622_RS39670 | -
NDPK2: Nucleoside-Diphosphate Kinase (ATP:UDP) | ATP + UDP <-> ADP + UTP | cytosol | 2.7.4.6 | 910414.3.100_16.peg | -
RNTR4: ribonucleoside-triphosphate reductase (UTP) | Reduced thioredoxin + UTP -> dUTP + Water + Oxidized thioredoxin | cytosol | 1.17.4.2 | SEEE6622_RS33110 | -
UTPATPT: Uridine triphosphate:AMP phosphotransferase | AMP + UTP <-> ADP + UDP | cytosol | 2.7.4.10 | 910414.3.2515_17.peg | -
RNDR3: Ribonucleoside-Diphosphate Reductase (CDP) | CDP + Reduced thioredoxin -> dCDP + Water + Oxidized thioredoxin | cytosol | 1.17.4.1 | SEEE6622_RS27660 or (SEEE6622_RS37970 and SEEE6622_RS37965 and SEEE6622_RS37975) or SEEE6622_RS27655 | -
DGK1: Deoxyguanylate Kinase (dGMP:ATP) | ATP + dGMP <-> ADP + dGDP | cytosol | 2.7.4.12, 2.7.4.13, 2.7.4.8 | SEEE6622_RS41680 | -
ADK9: adenylate kinase (dGTP) | AMP + dGTP <-> ADP + dGDP | cytosol | - | 910414.3.2515_17.peg | -
NDPK5: Nucleoside-Diphosphate Kinase (ATP:dGDP) | ATP + dGDP <-> ADP + dGTP | cytosol | 2.7.4.6 | SEEE6622_RS24430 | -
DURIK1: Deoxyuridine Kinase (ATP:Deoxyuridine) | ATP + Deoxyuridine -> ADP + dUMP + proton | cytosol | 2.7.1.145, 2.7.1.21 | SEEE6622_RS44355 | -
TMDS: Thymidylate Synthase | dUMP + 5,10-Methylenetetrahydrofolate -> 7,8-Dihydrofolate + dTMP | cytosol | 2.1.1.45 | 910414.3.1393_20.peg | -
DTMPK: DTMP Kinase | ATP + dTMP -> ADP + dTDP | cytosol | 2.7.4.12, 2.7.4.13, 2.7.4.9 | SEEE6622_RS32555 | -
ADK10: adenylate kinase (dTTP) | AMP + dTTP <-> ADP + dTDP | cytosol | - | 910414.3.2515_17.peg | -
NDPK4: Nucleoside-Diphosphate Kinase (ATP:dTDP) | ATP + dTDP <-> ADP + dTTP | cytosol | 2.7.4.6 | SEEE6622_RS24430 | -
DURIPP: Deoxyuridine Phosphorylase | Deoxyuridine + hydrogenphosphate <-> 2-Deoxy-D-ribose 1-phosphate + uracil | cytosol | 2.4.2.1, 2.4.2.2, 2.4.2.3, 2.4.2.4 | SEEE6622_RS27160 | -
GTPDPDP: guanosine-5-triphosphate,3-diphosphate diphosphatase | Guanosine 3-diphosphate 5-triphosphate + Water -> proton + hydrogenphosphate + Guanosine 3,5-bis(diphosphate) | cytosol | 3.6.1.40 | SEEE6622_RS24010 | -
PPGPPDP: guanosine-3,5-bis(diphosphate) 3-diphosphatase | Water + Guanosine 3,5-bis(diphosphate) -> GDP + Diphosphate | cytosol | 3.1.7.2 | SEEE6622_RS41690 or SEEE6622_RS30600 | -
INSH: Inosine hydrolase | Water + Inosine -> Hypoxanthine + D-ribose | cytosol | 3.2.2.8 | SEEE6622_RS26780 | -
NDPK1: Nucleoside-Diphosphate Kinase (ATP:GDP) | ATP + GDP <-> ADP + GTP | cytosol | 2.7.4.6 | SEEE6622_RS24430 | -
NTD6: 5-Nucleotidase (dAMP) | dAMP(2-) + Water -> 2-deoxyadenosine + hydrogenphosphate | cytosol | 3.1.3.5, 3.1.3.89 | SEEE6622_RS26880 or SEEE6622_RS24945 | -
DADA: Deoxyadenosine Deaminase | 2-deoxyadenosine + Water + proton -> Deoxyinosine + Ammonium | cytosol | 3.5.4.4 | SEEE6622_RS45865 | -
NTD7: 5-Nucleotidase (AMP) | AMP + Water -> Adenosine + hydrogenphosphate | cytosol | 3.1.3.5 | SEEE6622_RS26880 or SEEE6622_RS24945 | -
NTD8: 5-Nucleotidase (dGMP) | dGMP + Water -> Deoxyguanosine + hydrogenphosphate | cytosol | 3.1.3.5, 3.1.3.89 | SEEE6622_RS26880 or SEEE6622_RS24945 | -
RNDR1: Ribonucleoside-Diphosphate Reductase (ADP) | ADP + Reduced thioredoxin -> dADP + Water + Oxidized thioredoxin | cytosol | 1.17.4.1 | SEEE6622_RS27660 or (SEEE6622_RS37970 and SEEE6622_RS37965 and SEEE6622_RS37975) or SEEE6622_RS27655 | -
ADK7: adenylate kinase (dATP) | AMP + dATP <-> ADP + dADP | cytosol | - | 910414.3.2515_17.peg | -
GK2: guanylate kinase (GMPdATP) | dATP + GMP <-> dADP + GDP | cytosol | 2.7.4.8 | SEEE6622_RS41680 | -
NDPK8: Nucleoside-Diphosphate Kinase (ATP:dADP) | ATP + dADP <-> ADP + dATP | cytosol | 2.7.4.6 | SEEE6622_RS24430 | -
r0345: ATP:AMP Phosphotransferase Ec:2.7.4.11 | ATP + dAMP(2-) <-> ADP + dADP | cytosol | 2.7.4.11 | SEEE6622_RS35620 | -
RNDR2: Ribonucleoside-Diphosphate Reductase (GDP) | GDP + Reduced thioredoxin -> dGDP + Water + Oxidized thioredoxin | cytosol | 1.17.4.1 | SEEE6622_RS27660 or (SEEE6622_RS37970 and SEEE6622_RS37975 and SEEE6622_RS37965) or SEEE6622_RS27655 | -
RNDR4: Ribonucleoside-Diphosphate Reductase (UDP) | Reduced thioredoxin + UDP -> dUDP + Water + Oxidized thioredoxin | cytosol | 1.17.4.1 | SEEE6622_RS27660 or (SEEE6622_RS37975 and SEEE6622_RS37965 and SEEE6622_RS37970) or SEEE6622_RS27655 | -
RNTR1: ribonucleoside-triphosphate reductase (ATP) | ATP + Reduced thioredoxin -> dATP + Water + Oxidized thioredoxin | cytosol | 1.17.4.2 | SEEE6622_RS33110 | -
RNTR2: ribonucleoside-triphosphate reductase (GTP) | GTP + Reduced thioredoxin -> dGTP + Water + Oxidized thioredoxin | cytosol | 1.17.4.2 | SEEE6622_RS33110 | -
SADT: Sulfate Adenylyltransferase | ATP + proton + sulfate -> 5-adenylyl sulfate(2-) + Diphosphate | cytosol | 2.7.7.4 | 910414.3.1473_10.peg or 910414.3.1474_9.peg | -
ADSK: Adenylyl-Sulfate Kinase | 5-adenylyl sulfate(2-) + ATP -> ADP + proton + Phosphoadenosine phosphosulfate | cytosol | 2.7.1.25 | 910414.3.1475.peg | -
TMDK1: Thymidine Kinase (ATP:Thymidine) | ATP + Thymidine -> ADP + dTMP + proton | cytosol | 2.7.1.145, 2.7.1.21 | SEEE6622_RS44355 | -
URIDK1: uridylate kinase (UMP) | ATP + UMP -> ADP + UDP | cytosol | 2.7.4.22 | - | -
ADSS: Adenylosuccinate Synthase | L-aspartate + GTP + IMP -> N6-(1,2-Dicarboxyethyl)-AMP + GDP + 2 proton + hydrogenphosphate | cytosol | 6.3.4.4 | 910414.3.2055.peg | -
CYTDK3: ITPcytidine 5-phosphotransferase | Cytidine + ITP(3-) -> CMP + proton + IDP(3-) | cytosol | 2.7.4.14 | SEEE6622_RS42415 | -
NDPK9: Nucleoside-Diphosphate Kinase (ATP:IDP) | ATP + IDP(3-) <-> ADP + ITP(3-) | cytosol | 2.7.4.6 | SEEE6622_RS24430 | -
GK1: Guanylate Kinase (GMP:ATP) | ATP + GMP <-> ADP + GDP | cytosol | 2.7.4.8 | SEEE6622_RS41680 | -
GMPR: GMP Reductase | GMP + 2 proton + Nicotinamide adenine dinucleotide phosphate - reduced -> IMP + Nicotinamide adenine dinucleotide phosphate + Ammonium | cytosol | 1.7.1.7 | 910414.3.2817.peg | -
IMPD: IMP Dehydrogenase | Water + IMP + Nicotinamide adenine dinucleotide -> proton + Nicotinamide adenine dinucleotide - reduced + Xanthosine 5-phosphate | cytosol | 1.1.1.205 | 910414.3.3003_19.peg | -
GMPS2: GMP Synthase | ATP + L-glutamine + Water + Xanthosine 5-phosphate -> AMP + L-glutamate + GMP + 2 proton + Diphosphate | cytosol | 6.3.5.2 | 910414.3.3004_17.peg | -
NTD9: 5-Nucleotidase (GMP) | GMP + Water -> Guanosine + hydrogenphosphate | cytosol | 3.1.3.5 | SEEE6622_RS24945 or SEEE6622_RS26880 | -
GNNUC: Guanosine ribohydrolase | Guanosine + Water -> Guanine + D-ribose | cytosol | 3.2.2.1 | SEEE6622_RS26780 | -
GSNK: guanosine kinase | ATP + Guanosine -> ADP + GMP + proton | cytosol | 2.7.1.73 | SEEE6622_RS35605 | -
NTD10: 5-Nucleotidase (XMP) | Water + Xanthosine 5-phosphate -> hydrogenphosphate + xanthosine | cytosol | 3.1.3.5 | SEEE6622_RS24945 or SEEE6622_RS26880 | -
XTSNH: Xanthosine hydrolase | Water + xanthosine -> D-ribose + Xanthine | cytosol | 3.2.2.8 | SEEE6622_RS26780 | -

Genes: SEEE6622_RS33255, 910414.3.2515_17.peg, SEEE6622_RS35620, SEEE6622_RS29375, SEEE6622_RS24135, SEEE6622_RS29455, 910414.3.1475.peg, 910414.3.2055.peg, SEEE6622_RS39095, SEEE6622_RS37260, SEEE6622_RS33250, SEEE6622_RS30645, SEEE6622_RS39670, SEEE6622_RS42415, SEEE6622_RS45865, SEEE6622_RS39665, SEEE6622_RS41680, SEEE6622_RS32555, SEEE6622_RS44355, SEEE6622_RS27160, 910414.3.2817.peg, 910414.3.3004_17.peg, SEEE6622_RS26780, SEEE6622_RS35605, SEEE6622_RS24010, 910414.3.3003_19.peg, SEEE6622_RS24430, 910414.3.100_16.peg, SEEE6622_RS24945, SEEE6622_RS26880, SEEE6622_RS41690, SEEE6622_RS30600, SEEE6622_RS37440, SEEE6622_RS27660, SEEE6622_RS37970, SEEE6622_RS37965, SEEE6622_RS37975, SEEE6622_RS27655, SEEE6622_RS33110, 910414.3.1473_10.peg, 910414.3.1474_9.peg, 910414.3.1393_20.peg